One subsystem of filtered-Reactions.tbl (DriesClose/Validation-PaRMMoSaHN), a genome-scale metabolic model of an organism or community that the file does not name: 36 reactions and 18 genes.

- D-Glucose + ATP -> H+ + ADP + D-glucose-6-phosphate in the cytosol. ATP:D-glucose 6-phosphotransferase (EC 2.7.1.1, 2.7.1.2), encoded by KDHFCO_11945. KEGG R00299; MetaNetX MNXR100612.
- D-glucose-6-phosphate <-> D-fructose-6-phosphate in the cytosol. D-glucose-6-phosphate aldose-ketose-isomerase (EC 5.3.1.9), encoded by KDHFCO_12730. KEGG R00771; MetaNetX MNXR106678.
- D-fructose-6-phosphate + Glyceraldehyde3-phosphate <-> D-Xylulose5-phosphate + D-Erythrose4-phosphate in the cytosol. D-Fructose 6-phosphate:D-glyceraldehyde-3-phosphate glycolaldehyde transferase (EC 2.2.1.1), encoded by KDHFCO_04545. KEGG R01067; MetaNetX MNXR106812.
- D-Ribulose5-phosphate <-> D-Xylulose5-phosphate in the cytosol. D-Ribulose-5-phosphate 3-epimerase (EC 5.1.3.1), encoded by KDHFCO_11400. KEGG R01529; MetaNetX MNXR104083.
- Glyceraldehyde3-phosphate + Sedoheptulose7-phosphate <-> ribose-5-phosphate + D-Xylulose5-phosphate in the cytosol. Sedoheptulose-7-phosphate:D-glyceraldehyde-3-phosphate glycolaldehyde transferase (EC 2.2.1.1), encoded by KDHFCO_04545. MetaNetX MNXR107105.
- ribose-5-phosphate <-> D-Ribulose5-phosphate in the cytosol. D-ribose-5-phosphate aldose-ketose-isomerase (EC 5.3.1.6), encoded by KDHFCO_13065. MetaNetX MNXR106809.
- alpha-D-Ribose 5-phosphate <-> D-Ribulose5-phosphate in the cytosol. D-ribose-5-phosphate aldose-ketose-isomerase (EC 5.3.1.6), encoded by KDHFCO_13065.
- ribose-5-phosphate + Aminofructose 6-phosphate <-> Sedoheptulose7-phosphate + Iminoerythrose 4-phosphate in the cytosol. sedoheptulose-7-phosphate:D-glyceraldehyde-3-phosphate glycolaldehydetransferase (EC 2.2.1.1), encoded by KDHFCO_04545. MetaNetX MNXR110376.
- Glyceraldehyde3-phosphate + Sedoheptulose7-phosphate <-> D-fructose-6-phosphate + D-Erythrose4-phosphate in the cytosol. sedoheptulose-7-phosphate:D-glyceraldehyde-3-phosphate glyceronetransferase (EC 2.2.1.2), no gene assigned. KEGG R08575; MetaNetX MNXR112107.
- beta-D-Glucose 6-phosphate <-> D-fructose-6-phosphate in the cytosol. beta-D-Glucose 6-phosphate ketol-isomerase (EC 5.3.1.9), encoded by KDHFCO_12730.
- Glyceraldehyde3-phosphate + 6-O-phosphonato-beta-D-fructofuranose <-> D-Xylulose5-phosphate + D-Erythrose4-phosphate in the cytosol. beta-D-Fructose 6-phosphate:D-glyceraldehyde-3-phosphate glycolaldehyde transferase (EC 2.2.1.1), encoded by KDHFCO_04545.
- TPP + D-Xylulose5-phosphate <-> Glyceraldehyde3-phosphate + 2-(1,2-Dihydroxyethyl)-TPP in the cytosol. D-xylulose-5-phosphate:thiamin diphosphate glycolaldehydetransferase (EC 2.2.1.1), encoded by KDHFCO_04545. KEGG R06861; MetaNetX MNXR110598.
- Phosphate + NAD + Glyceraldehyde3-phosphate <-> H+ + NADH + 1,3-Bisphospho-D-glycerate in the cytosol. D-Glyceraldehyde-3-phosphate:NAD+ oxidoreductase(phosphorylating) (EC 1.2.1.12), encoded by KDHFCO_02840 or KDHFCO_13210. KEGG R01061; MetaNetX MNXR100040.
- ATP + 3-Phosphoglycerate <-> ADP + 1,3-Bisphospho-D-glycerate in the cytosol. ATP:3-phospho-D-glycerate 1-phosphotransferase (EC 2.7.2.3), encoded by KDHFCO_01325. KEGG R01512; MetaNetX MNXR102538.
- Glyceraldehyde3-phosphate + Sedoheptulose7-phosphate <-> D-Xylulose5-phosphate + alpha-D-Ribose 5-phosphate in the cytosol. Sedoheptulose-7-phosphate:D-glyceraldehyde-3-phosphate glycolaldehyde transferase (EC 2.2.1.1), encoded by KDHFCO_04545.
- Aminofructose 6-phosphate + alpha-D-Ribose 5-phosphate <-> Sedoheptulose7-phosphate + Iminoerythrose 4-phosphate in the cytosol. sedoheptulose-7-phosphate:D-glyceraldehyde-3-phosphate glycolaldehydetransferase (EC 2.2.1.1), encoded by KDHFCO_04545.
- TPP + Sedoheptulose7-phosphate <-> ribose-5-phosphate + 2-(1,2-Dihydroxyethyl)-TPP in the cytosol. D-Sedoheptulose-7-phosphate:thiamin diphosphate glycolaldehydetransferase (EC 2.2.1.1), encoded by KDHFCO_04545. MetaNetX MNXR110600.
- TPP + Sedoheptulose7-phosphate <-> 2-(1,2-Dihydroxyethyl)-TPP + alpha-D-Ribose 5-phosphate in the cytosol. D-Sedoheptulose-7-phosphate:thiamin diphosphate glycolaldehydetransferase (EC 2.2.1.1), encoded by KDHFCO_04545.
- D-glucose-6-phosphate <-> beta-D-Glucose 6-phosphate in the cytosol. alpha-D-Glucose 6-phosphate ketol-isomerase (EC 5.3.1.9), encoded by KDHFCO_12730.
- ATP + Acetate <-> ADP + Acetylphosphate in the cytosol. ATP:acetate phosphotransferase (EC 2.7.2.1), encoded by KDHFCO_11885 or KDHFCO_11890. KEGG R00315; MetaNetX MNXR95269.
- 2-Phospho-D-glycerate <-> H2O + Phosphoenolpyruvate in the cytosol. 2-phospho-D-glycerate hydro-lyase (phosphoenolpyruvate-forming) (EC 4.2.1.11), encoded by KDHFCO_01500 or KDHFCO_01505 or KDHFCO_03280. KEGG R00658; MetaNetX MNXR97932.
- H+ + ADP + Phosphoenolpyruvate -> Pyruvate + ATP in the cytosol. ATP:pyruvate 2-O-phosphotransferase (EC 2.7.1.40), encoded by KDHFCO_05865. KEGG R00200; MetaNetX MNXR103371.
- NAD + L-Lactate <-> H+ + Pyruvate + NADH in the cytosol. (S)-Lactate:NAD+ oxidoreductase (EC 1.1.1.27), encoded by KDHFCO_02065 or KDHFCO_02475 or KDHFCO_05870 or KDHFCO_07460. KEGG R00703; MetaNetX MNXR101040.
- H+ + Phosphoenolpyruvate + GDP -> Pyruvate + GTP in the cytosol. GTP:pyruvate 2-O-phosphotransferase (EC 2.7.1.40), encoded by KDHFCO_05865. KEGG R00430; MetaNetX MNXR100460.
- H+ + Phosphoenolpyruvate + CDP -> Pyruvate + CTP in the cytosol. CTP:pyruvate 2-O-phosphotransferase (EC 2.7.1.40), encoded by KDHFCO_05865. KEGG R00572; MetaNetX MNXR103373.
- H+ + UDP + Phosphoenolpyruvate -> Pyruvate + UTP in the cytosol. UTP:pyruvate 2-O-phosphotransferase (EC 2.7.1.40), encoded by KDHFCO_05865. KEGG R00659; MetaNetX MNXR103372.
- H+ + Phosphoenolpyruvate + IDP -> Pyruvate + ITP in the cytosol. ITP:pyruvate 2-O-phosphotransferase (EC 2.7.1.40), encoded by KDHFCO_05865. KEGG R00724; MetaNetX MNXR103374.
- H+ + Phosphoenolpyruvate + dADP -> Pyruvate + dATP in the cytosol. dATP:pyruvate 2-O-phosphotransferase (EC 2.7.1.40), encoded by KDHFCO_05865. KEGG R01138; MetaNetX MNXR97145.
- H+ + Phosphoenolpyruvate + dGDP -> Pyruvate + dGTP in the cytosol. dGTP:pyruvate 2-O-phosphotransferase (EC 2.7.1.40), encoded by KDHFCO_05865. KEGG R01858; MetaNetX MNXR95613.
- H+ + Phosphoenolpyruvate + NDP -> Pyruvate + NTP in the cytosol. NTP:pyruvate O2-phosphotransferase (EC 2.7.1.40), encoded by KDHFCO_05865. KEGG R02320; MetaNetX MNXR107441.
- beta-D-Glucose + ATP -> H+ + ADP + beta-D-Glucose 6-phosphate in the cytosol. ATP:beta-D-glucose 6-phosphotransferase (EC 2.7.1.1, 2.7.1.2), encoded by KDHFCO_11945. KEGG R01600; MetaNetX MNXR107081.
- NAD + 3-Mercaptolactate <-> H+ + NADH + Mercaptopyruvate in the cytosol. 3-Mercaptolactate:NAD+ oxidoreductase (EC 1.1.1.27), encoded by KDHFCO_02065 or KDHFCO_02475 or KDHFCO_05870 or KDHFCO_07460. KEGG R03104; MetaNetX MNXR107949.
- 3-Phospho-D-erythronate <-> H2O + Phosphoenol-4-deoxy-3-tetrulosonate in the cytosol. 3-Phospho-D-erythronate hydro-lyase (EC 4.2.1.11), encoded by KDHFCO_01500 or KDHFCO_01505 or KDHFCO_03280. KEGG R04206; MetaNetX MNXR108733.
- ATP + ALPHA-D-GLUCOSE -> H+ + ADP + 6-O-phosphonato-alpha-D-glucopyranose in the cytosol. ATP:alpha-D-glucose 6-phosphotransferase (EC 2.7.1.1, 2.7.1.2), encoded by KDHFCO_11945.
- 6-O-phosphonato-alpha-D-glucopyranose <-> 6-O-phosphonato-beta-D-fructofuranose in the cytosol. alpha-D-Glucose 6-phosphate ketol-isomerase (EC 5.3.1.9), encoded by KDHFCO_12730.
- L-ribulose-5-phosphate <-> L-Xylulose 5-phosphate in the cytosol. Ribulose Phosphate 3 Epimerase (EC 5.1.3.1), encoded by KDHFCO_11400.

Genes: KDHFCO_05865, KDHFCO_11945, KDHFCO_11885, KDHFCO_11890, KDHFCO_01500, KDHFCO_01505, KDHFCO_03280, KDHFCO_02065, KDHFCO_02475, KDHFCO_05870, KDHFCO_07460, KDHFCO_12730, KDHFCO_13065, KDHFCO_02840, KDHFCO_13210, KDHFCO_04545, KDHFCO_01325, KDHFCO_11400

Subsystem: Bifidobacterium shunt